AGORA2 Escherichia coli FRIK1985: Glycine, serine, alanine, and threonine metabolism
Organism: Escherichia coli FRIK1985
21 reactions and 32 genes.

1. aspartate kinase, irreversible (ASPKi)
   L-aspartate + ATP -> 4-Phospho-L-aspartate + ADP  (cytosol)
   Genes: 1005476.3.4934.peg or 1005476.3.5016.peg or 1005476.3.5406.peg

2. aspartate-semialdehyde dehydrogenase (ASAD), EC 1.2.1.11
   L-Aspartate 4-semialdehyde + NADP+ + phosphate <-> 4-Phospho-L-aspartate + H+ + NADPH  (cytosol)
   Genes: 1005476.3.4338_2.peg
   MetaNetX MNXR832

3. choline dehydrogenase (CHOLD), EC 1.1.1.-, 1.1.1.1
   Choline + NAD+ -> betaine aldehyde + H+ + NADH  (cytosol)
   Genes: ECFRIK1985_RS03130 or (ECFRIK1985_RS25300 or ECFRIK1985_RS03235 or ECFRIK1985_RS10370 or ECFRIK1985_RS12100 or ECFRIK1985_RS29250)
   Rhea 33054; KEGG R08557; MetaNetX MNXR96697

4. betaine-aldehyde dehydrogenase (BETALDHx), EC 1.2.1.8
   betaine aldehyde + H2O + NAD+ -> glycine betaine + 2 H+ + NADH  (cytosol)
   Genes: ECFRIK1985_RS03135
   Rhea 15308; KEGG R02565; MetaNetX MNXR96237

5. betaine-aldehyde dehydrogenase (BETALDHy), EC 1.2.1.8
   betaine aldehyde + H2O + NADP+ -> glycine betaine + 2 H+ + NADPH  (cytosol)
   Genes: ECFRIK1985_RS03135
   Rhea 30070; KEGG R02566; MetaNetX MNXR96238

6. homoserine dehydrogenase (NADH) (HSDx), EC 1.1.1.3
   L-homoserine + NAD+ <-> L-Aspartate 4-semialdehyde + H+ + NADH  (cytosol)
   Genes: 1005476.3.4934_1.peg or 1005476.3.5406_1.peg
   MetaNetX MNXR3044

7. homoserine dehydrogenase (NADPH) (HSDy), EC 1.1.1.3
   L-homoserine + NADP+ <-> L-Aspartate 4-semialdehyde + H+ + NADPH  (cytosol)
   Genes: 1005476.3.4934.peg or 1005476.3.5406.peg
   MetaNetX MNXR3045

8. homoserine kinase (HSK), EC 2.7.1.39
   ATP + L-homoserine -> ADP + H+ + O-phosphonato-L-homoserine(2-)  (cytosol)
   Genes: 1005476.3.5407_6.peg
   Rhea 13988; KEGG R01771; MetaNetX MNXR100737

9. Threonine Synthase (THRS), EC 4.2.3.1
   H2O + O-phosphonato-L-homoserine(2-) -> phosphate + L-threonine  (cytosol)
   Genes: 1005476.3.5408.peg
   KEGG R01466; MetaNetX MNXR104846

10. Threonine aldolase (THRAi)
   L-threonine -> Acetaldehyde + Glycine  (cytosol)
   Genes: 1005476.3.1144.peg

11. glycine-cleavage complex (GCCa), EC 1.4.4.2
   Glycine + H+ + Lipoylprotein -> S-Aminomethyldihydrolipoylprotein + CO2  (cytosol)
   Genes: ECFRIK1985_RS21610
   MetaNetX MNXR55549

12. glycine cleavage complex (GCCb), EC 2.1.2.10
   S-Aminomethyldihydrolipoylprotein + 5,6,7,8-Tetrahydrofolate -> Dihydrolipolprotein + 5,10-Methylenetetrahydrofolate + Ammonium  (cytosol)
   Genes: (ECFRIK1985_RS21620 and ECFRIK1985_RS21615) or (ECFRIK1985_RS19445 or WP_001028610.1)
   MetaNetX MNXR82977

13. glycine-cleavage complex (GCCc), EC 1.8.1.4
   Dihydrolipolprotein + NAD+ -> H+ + Lipoylprotein + NADH  (cytosol)
   Genes: ECFRIK1985_RS01755 or (ECFRIK1985_RS21615 and ECFRIK1985_RS21610) or unknown genes and ECFRIK1985_RS21615)
   MetaNetX MNXR2572

14. Glycine Hydroxymethyltransferase, Reversible (GHMT2r), EC 2.1.2.1
   L-serine + 5,6,7,8-Tetrahydrofolate <-> Glycine + H2O + 5,10-Methylenetetrahydrofolate  (cytosol)
   Genes: 1005476.3.3471.peg
   Rhea 15484; KEGG R00945; MetaNetX MNXR100142

15. glycine C-acetyltransferase (GLYAT), EC 2.3.1.29
   Acetyl-CoA + Glycine <-> L-2-amino-3-oxobutanoic acid + CoA  (cytosol)
   Genes: 1005476.3.4573_4.peg
   MetaNetX MNXR69171

16. L-threonine dehydrogenase (THRD), EC 1.1.1.103
   NAD+ + L-threonine -> L-2-amino-3-oxobutanoic acid + H+ + NADH  (cytosol)
   Genes: 1005476.3.4572.peg
   MetaNetX MNXR69968

17. L-Threonine Deaminase (THRD_L), EC 4.3.1.19
   L-threonine -> 2-Oxobutanoate + Ammonium  (cytosol)
   Genes: 1005476.3.4042_2.peg or 1005476.3.4758_3.peg
   KEGG R00996; MetaNetX MNXR104714

18. O-carbamoyl-L-serine ammonia-lyase (decarboxylating; pyruvate-forming) (OCSERAL)
   H2O + H+ + O-Carbamoyl-L-serine <-> CO2 + 2 Ammonium + Pyruvate  (cytosol)
   Genes: WP_000626399.1

19. Phosphoserine Transaminase (PSERT), EC 2.6.1.52
   3-phosphonatooxypyruvate(3-) + L-glutamate -> 2-Oxoglutarate + O-Phospho-L-serine  (cytosol)
   Genes: 1005476.3.1201_2.peg
   Rhea 14332; KEGG R04173; MetaNetX MNXR103225

20. Phosphoserine Phosphatase (L-Serine) (PSP_L), EC 3.1.3.3
   H2O + O-Phospho-L-serine -> phosphate + L-serine  (cytosol)
   Genes: 1005476.3.5390_4.peg
   Rhea 21211; KEGG R00582; MetaNetX MNXR103260

21. d_Serine deaminase (SERD_D), EC 4.3.1.18
   D-serine -> Ammonium + Pyruvate  (cytosol)
   Genes: WP_000426437.1 or ECFRIK1985_RS18805
   MetaNetX MNXR84189

Genes: 1005476.3.4338_2.peg, 1005476.3.4934.peg, 1005476.3.5016.peg, 1005476.3.5406.peg, ECFRIK1985_RS03135, ECFRIK1985_RS03130, ECFRIK1985_RS25300, ECFRIK1985_RS03235, ECFRIK1985_RS10370, ECFRIK1985_RS12100, ECFRIK1985_RS29250, ECFRIK1985_RS21610, ECFRIK1985_RS21620, ECFRIK1985_RS21615, ECFRIK1985_RS19445, WP_001028610.1, ECFRIK1985_RS01755, 1005476.3.3471.peg, 1005476.3.4573_4.peg, 1005476.3.4934_1.peg, 1005476.3.5406_1.peg, 1005476.3.5407_6.peg, WP_000626399.1, 1005476.3.1201_2.peg, 1005476.3.5390_4.peg, WP_000426437.1, ECFRIK1985_RS18805, 1005476.3.1144.peg, 1005476.3.4572.peg, 1005476.3.4042_2.peg, 1005476.3.4758_3.peg, 1005476.3.5408.peg